Cardiolipin Biosynthesis CL(8:0/8:0/8:0/a-25:0) (SMP0288614)

Organism: Homo sapiens
Category: Metabolite Pathway / Metabolic

Description
Cardiolipin (CL) is an important component of the inner mitochondrial membrane where it constitutes about 20% of the total lipid composition. It is essential for the optimal function of numerous enzymes that are involved in mitochondrial energy metabolism (Wikipedia). Cardiolipin biosynthesis occurs mainly in the mitochondria, but there also exists an alternative synthesis route for CDP-diacylglycerol that takes place in the endoplasmic reticulum. This second route may supplement this pathway. All membrane-localized enzymes are coloured dark green in the image. First, dihydroxyacetone phosphate (or glycerone phosphate) from glycolysis is used by the cytosolic enzyme glycerol-3-phosphate dehydrogenase [NAD(+)] to synthesize sn-glycerol 3-phosphate. Second, the mitochondrial outer membrane enzyme glycerol-3-phosphate acyltransferase esterifies an acyl-group to the sn-1 position of sn-glycerol 3-phosphate to form 1-acyl-sn-glycerol 3-phosphate (lysophosphatidic acid or LPA). Third, the enzyme 1-acyl-sn-glycerol-3-phosphate acyltransferase converts LPA into phosphatidic acid (PA or 1,2-diacyl-sn-glycerol 3-phosphate) by esterifying an acyl-group to the sn-2 position of the glycerol backbone. PA is then transferred to the inner mitochondrial membrane to continue cardiolipin synthesis. Fourth, magnesium-dependent phosphatidate cytidylyltransferase catalyzes the conversion of PA into CDP-diacylglycerol. Fifth, CDP-diacylglycerol--glycerol-3-phosphate 3-phosphatidyltransferase synthesizes phosphatidylglycerophosphate (PGP). Sixth, phosphatidylglycerophosphatase and protein-tyrosine phosphatase dephosphorylates PGP to form phosphatidylglycerol (PG). Last, cardiolipin synthase catalyzes the synthesis of cardiolipin by transferring a phosphatidyl group from a second CDP-diacylglycerol to PG. It requires a divalent metal cation cofactor.

References
PMID 16678169, PMID 21173190, PMID 22409430, PMID 16460752, PMID 24549054, PMID 7772607, PMID 14702039, PMID 17974005